Pathway: Pentose and glucuronate interconversions - kgo
KEGG pathway kgo00040
Organism: kgo
The steps and any description are KEGG's general ones. This genome's genes are matched to them by orthology.
Class: Metabolism > Carbohydrate metabolism

## Glucuronate degradation, glucuronate => pyruvate + glyceraldehyde-3P (module M00061, partly present)
(1) D-Glucuronate <=> D-Fructuronate (R01482, EC 5.3.1.12). Catalysed by glucuronate isomerase: CEW81_03305.
(2) D-Fructuronate <=> D-Mannonate. D-Mannonate + NAD+ <=> D-Fructuronate + NADH + H+ (R02454, EC 1.1.1.57). Catalysed by fructuronate reductase: CEW81_11875.
(3) D-Mannonate <=> 2-Dehydro-3-deoxy-D-gluconate. D-Mannonate <=> 2-Dehydro-3-deoxy-D-gluconate + H2O (R05606, EC 4.2.1.8). Catalysed by mannonate dehydratase: uxuA (CEW81_08190).
(4) 2-Dehydro-3-deoxy-D-gluconate <=> 2-Dehydro-3-deoxy-6-phospho-D-gluconate. ATP + 2-Dehydro-3-deoxy-D-gluconate <=> ADP + 2-Dehydro-3-deoxy-6-phospho-D-gluconate (R01541, EC 2.7.1.45). Catalysed by 2-dehydro-3-deoxygluconokinase: CEW81_01215.
(5) 2-Dehydro-3-deoxy-6-phospho-D-gluconate <=> Pyruvate + D-Glyceraldehyde 3-phosphate. Reaction R05605. No gene is listed for this step.

## Further reactions
- D-Xylulose <=> D-Xylulose 5-phosphate. ATP + D-Xylulose <=> ADP + D-Xylulose 5-phosphate (R01639, EC 2.7.1.17). Catalysed by xylulokinase: CEW81_01150.
- Pectin => Pectate. Pectin + n H2O <=> n Methanol + Pectate (R02362, EC 3.1.1.11). Catalysed by pectinesterase: CEW81_17150.
- D-Galacturonate <=> D-Tagaturonate (R01983, EC 5.3.1.12). Catalysed by glucuronate isomerase: CEW81_03305.
- D-Tagaturonate => D-Altronate. D-Altronate + NAD+ <=> D-Tagaturonate + NADH + H+ (R02555, EC 1.1.1.58). Catalysed by tagaturonate reductase: CEW81_12050.
- 3-Dehydro-L-gulonate 6-phosphate => L-Xylulose 5-phosphate. 3-Dehydro-L-gulonate 6-phosphate + H+ <=> L-Xylulose 5-phosphate + CO2 (R07125, EC 4.1.1.85). Catalysed by 3-dehydro-L-gulonate-6-phosphate decarboxylase: ulaD (CEW81_22375).
- D-Xylose <=> D-Xylulose (R01432, EC 5.3.1.5). Catalysed by xylose isomerase: xylA (CEW81_04465), xylA (CEW81_01145).
- 4-(4-Deoxy-alpha-D-gluc-4-enuronosyl)-D-galacturonate => 5-Dehydro-4-deoxy-D-glucuronate. 4-(4-Deoxy-alpha-D-gluc-4-enuronosyl)-D-galacturonate <=> 2 5-Dehydro-4-deoxy-D-glucuronate (R04382, EC 4.2.2.6). Catalysed by oligogalacturonide lyase: CEW81_13850, CEW81_04600.
- Digalacturonate => 4-Deoxy-L-threo-hex-4-enopyranuronate. Digalacturonate <=> 4-Deoxy-L-threo-hex-4-enopyranuronate + D-Galacturonate (R13198, EC 4.2.2.6). Catalysed by oligogalacturonide lyase: CEW81_13850, CEW81_04600.
- 4-Deoxy-L-threo-hex-4-enopyranuronate <=> 5-Dehydro-4-deoxy-D-glucuronate (R13196, EC 4.2.99.25). Catalysed by unsaturated pyranuronate lyase: CEW81_04650.
- 2-Dehydro-3-deoxy-D-gluconate <=> (4S)-4,6-Dihydroxy-2,5-dioxohexanoate. 2-Dehydro-3-deoxy-D-gluconate + NAD+ <=> (4S)-4,6-Dihydroxy-2,5-dioxohexanoate + NADH + H+ (R01542, EC 1.1.1.127). Catalysed by 2-dehydro-3-deoxy-D-gluconate 5-dehydrogenase: kduD (CEW81_04610).
- D-Ribulose <=> D-Ribulose 5-phosphate. ATP + D-Ribulose <=> ADP + D-Ribulose 5-phosphate (R01526, EC 2.7.1.16). Catalysed by L-ribulokinase: araB (CEW81_20785).
- L-Arabinose <=> L-Ribulose (R01761, EC 5.3.1.4). Catalysed by L-arabinose isomerase: CEW81_20790.
- L-Ribulose <=> L-Ribulose 5-phosphate. ATP + L-Ribulose <=> ADP + L-Ribulose 5-phosphate (R02439, EC 2.7.1.16). Catalysed by L-ribulokinase: araB.
- L-Ribulose 5-phosphate <=> D-Xylulose 5-phosphate (R05850, EC 5.1.3.4). Catalysed by L-ribulose-5-phosphate 4-epimerase: araD (CEW81_20795).
